Pentose and glucuronate interconversions in Lactobacillus sp. UBA5814
Subsystem of Lactobacillus sp. UBA5814 (Tjmoutinho/Lactobacillus), a genome-scale metabolic model of Lactobacillus sp. UBA5814. It holds 6 reactions and 6 genes.
The model file names no subsystems; reactions are grouped by the subsystem or pathway that their identifiers have in BiGG, VMH, KEGG or MetaCyc, so a group may be only a fragment of its pathway.

1. ATP:D-ribulose 5-phosphotransferase (rxn01114_c), EC 2.7.1.16, 2.7.1.47
   ATP + D-Ribulose ⇌ ADP + H+ + D-Ribulose5-phosphate  (cytosol)
   Genes: 1946730_._3_._peg_._133

2. D-xylose aldose-ketose-isomerase (rxn01044_c), EC 5.3.1.5
   Xylose ⇌ D-Lyxulose  (cytosol)
   Genes: 1946730_._3_._peg_._1095

3. UTP:alpha-D-glucose-1-phosphate uridylyltransferase (rxn00213_c), EC 2.7.7.9
   UTP + Glucose-1-phosphate ⇌ PPi + UDP-glucose  (cytosol)
   Genes: 1946730_._3_._peg_._194

4. L-Arabitol:NADP+ 1-oxidoreductase (rxn01291_c), EC 1.1.1.21
   NADP + L-Lyxitol ⇌ NADPH + H+ + L-Arabinose  (cytosol)
   Genes: 1946730_._3_._peg_._633

5. L-Arabinose aldose-ketose-isomerase (rxn01292_c), EC 5.3.1.4
   L-Arabinose ⇌ L-Ribulose  (cytosol)
   Genes: 1946730_._3_._peg_._1102

6. L-xylulose 1-phosphate glycolaldehyde-lyase (glycerone-phosphate-forming) (rxn01308_c), EC 4.1.2.19
   L-Xylulose 1-phosphate ⇌ Glycerone-phosphate + Glycolaldehyde  (cytosol)
   Genes: 1946730_._3_._peg_._171

Genes: 1946730_._3_._peg_._133, 1946730_._3_._peg_._1102, 1946730_._3_._peg_._1095, 1946730_._3_._peg_._194, 1946730_._3_._peg_._633, 1946730_._3_._peg_._171